One subsystem of Path2Models BMID000000140804, a genome-scale metabolic model of Jonesia denitrificans (strain ATCC 14870 / DSM 20603 / CIP 55134): 1 reaction and 1 gene.
The model assigns no subsystems; reactions are grouped by the KEGG pathway of their KEGG reaction, so a group may be only a fragment of its pathway. Arrows are two-way because the pipeline did not curate directions.

reaction | equation | compartment | EC | gene rule | PMID
dTDPglucose 4,6-hydro-lyase | H2O + dTDP-4-dehydro-6-deoxy-alpha-D-glucose ⇌ dTDP-alpha-D-glucose | intracellular | 4.2.1.46 | Jden_1863 | -

Subsystem: Polyketide sugar unit biosynthesis